blankName (saracardoso/Metabolic_Models): Vitamin B12 metabolism
Organism: Homo sapiens
3 reactions and 2 genes.

- 2 aquacob(III)alamin + NADH → 2 cob(II)alamin + H+ + 2 H2O + NAD+ in the cytosol. MAR08613, no gene assigned. Rhea 24474, 24472; KEGG R00097; MetaNetX MNXR96475.
- cob(II)alamin + NADH ⇌ cob(I)alamin + H+ + NAD+ in the mitochondria. MAR08615 (EC 2.5.1.17), encoded by MMAB or MMAA. KEGG R01492; MetaNetX MNXR106387.
- ATP + cob(I)alamin + H+ ⇌ cobamide-coenzyme + triphosphate in the mitochondria. MAR08616 (EC 2.5.1.17), encoded by MMAB or MMAA. KEGG R01492; MetaNetX MNXR96476.

Genes: MMAB, MMAA